One subsystem of 28188.12 (emmamglass/ProbioticsAndWomensHealth), a genome-scale metabolic model of Capnocytophaga canimorsus: 5 reactions and 4 genes.
The model file names no subsystems; reactions are grouped by the subsystem or pathway that their identifiers have in BiGG, VMH, KEGG or MetaCyc, so a group may be only a fragment of its pathway.
Gene identifiers with a prefix, such as ccm:Ccan_15820, appear to be sequence matches in KEGG and can belong to other species.

1. 6-Carboxyhexanoyl-Coa:L-Alanine C-Carboxyhexanoyltransferase (Decarboxylating), EC 2.3.1.47
   Pimeloyl-CoA + L-Alanine + H+ <=> 8-Amino-7-oxononanoate + CoA + CO2  (cytosol)
   Genes: ccm:Ccan_15820

2. 7,8-diaminonanoate transaminase, EC 2.6.1.62
   S-Adenosyl-L-methionine + 8-Amino-7-oxononanoate <=> S-Adenosyl-4-methylthio-2-oxobutanoate + 7-8-Diaminononanoate  (cytosol)
   Genes: ccm:Ccan_09870

3. 7,8-Diaminononanoate:carbon-dioxide cyclo-ligase, EC 6.3.3.3
   7-8-Diaminononanoate + ATP + CO2 => Dethiobiotin + ADP + Phosphate + 3 H+  (cytosol)
   Genes: ccm:Ccan_15840

4. Biotin:CoA ligase (AMP-forming), EC 6.2.1.11, 6.3.4.10, 6.3.4.11
   BIOT + ATP => Biotinyl-5-AMP + PPi  (cytosol)
   Genes: ccm:Ccan_07240

5. Biotinyl-5'-AMP:apo-[carboxylase] ligase (AMP-forming), EC 6.3.4.10, 6.3.4.11, 6.3.4.15
   Apo-[carboxylase] + Biotinyl-5-AMP <=> AMP + 2 H+ + Holo-[carboxylase]  (cytosol)
   Genes: ccm:Ccan_07240

Genes: ccm:Ccan_15820, ccm:Ccan_07240, ccm:Ccan_15840, ccm:Ccan_09870

Subsystem: Biotin metabolism